Exchange and demand reactions in an organism or community that the file does not name
Subsystem of NP_bin_63_pep (JianfengLiu1/Biohydrogen_GEMs_iMeta), a genome-scale metabolic model of an organism or community that the file does not name. It holds 111 reactions.

Boundary reactions, extracellular space, leaves the system: 4-Aminobutanoate; 6-Phospho-D-gluconate; L-alanine-D-glutamate-meso-2,6-diaminoheptanedioate; Acetaldehyde; N-Acetyl-L-glutamate; R Acetoin; Ala-His; D-Alanyl-D-alanine; AMP; L-Aspartate; Benzoate; Benzaldehyde; Chorismate; CMP; CO2; Carbon monoxide; Cytosine; Deoxyadenosine; Dihydroxyacetone; Ferrypyoverdine P putida KT2440 specific; Fumarate; D-Galactose; Glycolaldehyde; L-Glutamate; D-Glyceraldehyde; Glycerol; Glycine-glycine-glutamine tripeptide; GMP; Reduced glutathione; Guanine; Lysine-glutamine-glycine tripeptide; L-Malate; D-Mannose 6-phosphate; Methanol; D-Methionine; L-Methionine; O2; Propanoyl phosphate; L-Proline; O-Phospho-L-serine; Pyoverdine P putida specific; D-Ribose; Serine-glutamine-glycine tripeptide; Succinate; L-tartrate; Thiamin; UDP-N-acetyl-3-O-(1-carboxyvinyl)-D-glucosamine; Undecaprenyl diphosphate; Undecaprenyl phosphate; Urea; Maltose; L-Histidine; D-Galacturonate; L-Tryptophan; L-Tyrosine; GLCN; L-Inositol; L-Arabinose; L-Arginine; Xylose; D-Mannitol; Coniferol; L-Threonine; L-Leucine; Formate; D-Mannose; Ornithine; L-Valine; Glycine; L-Serine; L-Isoleucine; L-Alanine; Acetate; TRHL; Pyruvate; L-Cysteine; Methanamine; CELB; L-Asparagine; Oxalate; Sucrose; L-Lysine; L-Phenylalanine; Xylan; L-Glutamine.

Boundary reactions, extracellular space, both ways: Calcium; Chloride; Co2+; Copper; Fe2+; Iron (Fe3+); Hydrogen; H2O; Hydrogen sulfide; H+; Potassium; Magnesium; Manganese; Sodium; Ammonium; Phosphate; Diphosphate; Sulfate; Zinc; D-Fructose; D-Glucose; Hydroxylamine; Nitrite.

Boundary reactions, cytosol, leaves the system: 4-Hydroxy-benzyl alcohol; Siroheme; Glycolaldehyde.